AGORA2 Salmonella enterica subsp enterica serovar Heidelberg str 41573: Thiamine metabolism
Organism: Salmonella enterica subsp enterica serovar Heidelberg str 41573
14 reactions and 21 genes.

1. 4-amino-5-hydroxymethyl-2-methylpyrimidine synthetase (AHMMPS)
   5-amino-1-(5-phospho-D-ribosyl)imidazole + H2O => 4-Amino-5-hydroxymethyl-2-methylpyrimidine + glycolaldehyde + 0.5 O2 + phosphate  (cytosol)
   Genes: SEEH1573_RS45470
   MetaNetX MNXR80464

2. hydroxymethylpyrimidine kinase (ATP) (HMPK1), EC 2.7.1.49
   4-Amino-5-hydroxymethyl-2-methylpyrimidine + ATP => 4-Amino-2-methyl-5-phosphomethylpyrimidine + ADP + H+  (cytosol)
   Genes: SEEH1573_RS45940
   MetaNetX MNXR2985

3. phosphomethylpyrimidine kinase (PMPK), EC 2.7.4.7
   4-Amino-2-methyl-5-phosphomethylpyrimidine + ATP => 2-Methyl-4-amino-5-hydroxymethylpyrimidine diphosphate + ADP  (cytosol)
   Genes: 1128959.3.4412_18.peg
   MetaNetX MNXR69768

4. thiamine-phosphate diphosphorylase (TMPPP), EC 2.5.1.3
   2-Methyl-4-amino-5-hydroxymethylpyrimidine diphosphate + 4-Methyl-5-(2-phosphoethyl)-thiazole + H+ => Diphosphate + Thiamin monophosphate  (cytosol)
   Genes: SEEH1573_RS45465
   MetaNetX MNXR55960

5. thiamine-phosphate kinase (TMPK), EC 2.7.4.16
   ATP + Thiamin monophosphate => ADP + Thiamine diphosphate  (cytosol)
   Genes: SEEH1573_RS35630 or WP_000742083.1

6. Thiamine-phosphate diphosphorylase (TMPPP_1)
   2-Methyl-4-amino-5-hydroxymethylpyrimidine diphosphate + 4-Methyl-5-[2-(phosphonooxy)ethyl]-1,3-thiazole-2-carboxylate + 2 H+ <=> CO2 + Diphosphate + Thiamin monophosphate  (cytosol)
   Genes: 1128959.3.4306_5.peg

7. 4-amino-2-methyl-5-phosphomethylpyrimidine synthetase (AMPMS2)
   5-amino-1-(5-phospho-D-ribosyl)imidazole + H2O + NAD+ => 4-Amino-2-methyl-5-phosphomethylpyrimidine + 2 Formate + 3 H+ + NADH  (cytosol)
   MetaNetX MNXR68362

8. 4-amino-2-methyl-5-phosphomethylpyrimidine synthetase (AMPMS3)
   5-amino-1-(5-phospho-D-ribosyl)imidazole + S-Adenosyl-L-methionine => 4-Amino-2-methyl-5-phosphomethylpyrimidine + carbon monoxide + 5-Deoxyadenosine + Formate + 2 H+ + L-methionine  (cytosol)
   Genes: 1128959.3.4307_16.peg

9. tRNA uracil 4-sulfurtransferase (THII)
   Adenylyl-[ThiS protein] + S-sulfanylcysteine-[IscS protein] + NADPH <=> AMP + HS-[IscS protein] + NADP+ + Thiocarboxy-[ThiS protein]  (cytosol)
   Genes: 1128959.3.2151_21.peg

10. Thiazole synthase (DXYTST)
   1-deoxy-D-xylulose 5-phosphate + Iminoglycine + Thiocarboxy-[ThiS protein] <=> 2-[(2R,5Z)-2-Carboxy-4-methylthiazol-5(2H)-ylidene]ethyl phosphate + 2 H2O + H+ + [ThiS protein]  (cytosol)
   Genes: 1128959.3.4303.peg

11. thiazole phosphate synthesis (THZPSN)
   ATP + L-cysteine + 1-deoxy-D-xylulose 5-phosphate + L-tyrosine => 4-Hydroxy-benzyl alcohol + 4-Methyl-5-(2-phosphoethyl)-thiazole + L-alanine + AMP + CO2 + H2O + H+ + Diphosphate  (cytosol)
   Genes: unknown genes and WP_000143859.1 and SEEH1573_RS45460 and (WP_001166847.1 or SEEH1573_RS45455) and SEEH1573_RS45450
   MetaNetX MNXR69971

12. thiamine kinase (TMK), EC 2.7.1.89
   ATP + Thiamin => ADP + H+ + Thiamin monophosphate  (cytosol)
   Genes: WP_001257333.1 or SEEH1573_RS29825

13. thiaminase (TMN), EC 3.5.99.2
   H2O + Thiamin => 4-Amino-5-hydroxymethyl-2-methylpyrimidine + 4-Methyl-5-(2-hydroxyethyl)-thiazole + H+  (cytosol)
   Genes: WP_001237059.1 or SEEH1573_RS35150
   MetaNetX MNXR5106

14. hydroxyethylthiazole kinase (HETZK), EC 2.7.1.50
   4-Methyl-5-(2-hydroxyethyl)-thiazole + ATP => 4-Methyl-5-(2-phosphoethyl)-thiazole + ADP + H+  (cytosol)
   Genes: WP_001182161.1 or SEEH1573_RS45935
   MetaNetX MNXR2946

Genes: SEEH1573_RS45470, 1128959.3.4307_16.peg, 1128959.3.4303.peg, WP_001182161.1, SEEH1573_RS45935, SEEH1573_RS45940, 1128959.3.4412_18.peg, 1128959.3.2151_21.peg, WP_000143859.1, SEEH1573_RS45460, WP_001166847.1, SEEH1573_RS45455, SEEH1573_RS45450, WP_001257333.1, SEEH1573_RS29825, WP_001237059.1, SEEH1573_RS35150, SEEH1573_RS35630, WP_000742083.1, SEEH1573_RS45465, 1128959.3.4306_5.peg